AGORA2 Streptococcus pneumoniae GA54354: Inositol phosphate metabolism
Organism: Streptococcus pneumoniae GA54354
3 reactions and 1 gene.

1. Myo-Inositol 1-Phosphatase (MI1PP), EC 3.1.3.25
   H2O + 1D-myo-inositol 1-phosphate(2-) => myo-inositol + phosphate  (cytosol)
   Genes: CN62_RS09640

2. Myo-Inositol 3-Phosphatase (MI3PP), EC 3.1.3.25
   H2O + 1D-myo-inositol 3-phosphate(2-) => myo-inositol + phosphate  (cytosol)
   Genes: CN62_RS09640

3. Myo-Inositol 4-Phosphatase (MI4PP), EC 3.1.3.25
   H2O + 1D-myo-inositol 4-phosphate(2-) => myo-inositol + phosphate  (cytosol)
   Genes: CN62_RS09640